AGORA2 Lachnoclostridium nov ERR1022276: Aminosugar metabolism
Organism: Lachnoclostridium nov ERR1022276
11 reactions and 12 genes.
Reactions are grouped by the subsystem they have in other AGORA2 strains.

reaction | equation | compartment | EC | gene rule | PMID
AGDC: N-Acetylglucosamine-6-Phosphate Deacetylase | N-acetyl-D-glucosamine 6-phosphate(2-) + H2O -> Acetate + D-Glucosamine 6-phosphate | cytoplasm | 3.5.1.25 | ERR1022276.contigs.RAST.CDS.885 | -
G6PDA: Glucosamine-6-Phosphate Deaminase | D-Glucosamine 6-phosphate + H2O -> D-Fructose 6-phosphate + Ammonium | cytoplasm | 3.5.99.6 | ERR1022276.contigs.RAST.CDS.884 | -
GF6PTA: Glutamine-Fructose-6-Phosphate Transaminase | D-Fructose 6-phosphate + L-glutamine -> D-Glucosamine 6-phosphate + L-glutamate | cytoplasm | 2.6.1.16 | ERR1022276.contigs.RAST.CDS.1713 or ERR1022276.contigs.RAST.CDS.2268 | -
AHEXASE3: Hexosaminidase | N,N-diacetylchitobiose + H2O <-> 2 N-acetyl-D-glucosamine | cytoplasm | 3.2.1.52 | ERR1022276.contigs.RAST.CDS.83 or ERR1022276.contigs.RAST.CDS.2429 or ERR1022276.contigs.RAST.CDS.78 | -
UAGDP: UDP-N-Acetylglucosamine Diphosphorylase | N-Acetyl-D-glucosamine 1-phosphate + H+ + UTP -> Diphosphate + UDP-N-acetyl-alpha-D-glucosamine(2-) | cytoplasm | 2.7.7.23 | ERR1022276.contigs.RAST.CDS.2651 and unknown gene | -
UAG2E: UDP-N-acetylglucosamine 2-epimerase | UDP-N-acetyl-alpha-D-glucosamine(2-) <-> UDP-N-acetyl-D-mannosamine | cytoplasm | 5.1.3.14 | ERR1022276.contigs.RAST.CDS.2262 | -
UACMAMAT: beta-1,4-N-acetylmannosaminyltransferase | UDP-N-acetyl-D-mannosamine + Undecaprenyl diphospho N-acetyl-glucosamine <-> N-Acetyl-beta-D-mannosaminyl-1,4-N-acetyl-D- glucosaminyldiphosphoundecaprenol + H+ + UDP | cytoplasm | 2.4.1.187 | - | -
UAG2EMA: UDP-N-acetyl-D-glucosamine 2-epimerase (Hydrolysis) | H2O + UDP-N-acetyl-alpha-D-glucosamine(2-) <-> N-acetyl-D-mannosamine + H+ + UDP | cytoplasm | 3.2.1.183, 5.1.3.14, 5.1.3.7 | ERR1022276.contigs.RAST.CDS.2262 | -
UAG4E: UDP-N-Acetylglucosamine 4-Epimerase | UDP-N-acetyl-alpha-D-glucosamine(2-) <-> UDP-N-acetyl-D-galactosamine(2-) | cytoplasm | 5.1.3.7 | ERR1022276.contigs.RAST.CDS.823 | -
UAGCVT_r: UDP-N-acetylglucosamine 1-carboxyvinyltransferase (EC 2.5.1.7) | Phosphoenolpyruvate + UDP-N-acetyl-alpha-D-glucosamine(2-) <-> phosphate + UDP-N-acetyl-3-O-(1-carboxyvinyl)-D-glucosamine | cytoplasm | 2.5.1.7 | ERR1022276.contigs.RAST.CDS.333 | -
UDPGALM: UDPgalactopyranose mutase | UDP-D-galactose(2-) -> UDP-D-galacto-1,4-furanose | cytoplasm | 5.4.99.9 | ERR1022276.contigs.RAST.CDS.1712 | -

Genes: ERR1022276.contigs.RAST.CDS.885, ERR1022276.contigs.RAST.CDS.83, ERR1022276.contigs.RAST.CDS.2429, ERR1022276.contigs.RAST.CDS.78, ERR1022276.contigs.RAST.CDS.884, ERR1022276.contigs.RAST.CDS.1713, ERR1022276.contigs.RAST.CDS.2268, ERR1022276.contigs.RAST.CDS.2262, ERR1022276.contigs.RAST.CDS.823, ERR1022276.contigs.RAST.CDS.333, ERR1022276.contigs.RAST.CDS.2651, ERR1022276.contigs.RAST.CDS.1712